A KEGG organism pathway
Organism: Escherichia coli B C3029 (Prokaryotes > Bacteria > Enterobacteria > Escherichia)
Projected from a reference pathway through KEGG orthologs, so not all of it need apply to this organism.

Reaction sequence 1:
(1) Chorismate <=> Isochorismate (R01717, EC 5.4.4.2). Catalysed by isochorismate synthase: C3029_06580; menaquinone-specific isochorismate synthase: C3029_15515.
(2) Isochorismate => 2-Succinyl-5-enolpyruvyl-6-hydroxy-3-cyclohexene-1-carboxylate. Isochorismate + 2-Oxoglutarate <=> 2-Succinyl-5-enolpyruvyl-6-hydroxy-3-cyclohexene-1-carboxylate + CO2 (R08165, EC 2.2.1.9). Catalysed by 2-succinyl-5-enolpyruvyl-6-hydroxy-3-cyclohexene-1-carboxylate synthase: C3029_15510.
(3) 2-Succinyl-5-enolpyruvyl-6-hydroxy-3-cyclohexene-1-carboxylate => (1R,6R)-6-Hydroxy-2-succinylcyclohexa-2,4-diene-1-carboxylate. 2-Succinyl-5-enolpyruvyl-6-hydroxy-3-cyclohexene-1-carboxylate <=> (1R,6R)-6-Hydroxy-2-succinylcyclohexa-2,4-diene-1-carboxylate + Pyruvate (R08166, EC 4.2.99.20). Catalysed by 2-succinyl-6-hydroxy-2,4-cyclohexadiene-1-carboxylate synthase: C3029_15505.
(4) (1R,6R)-6-Hydroxy-2-succinylcyclohexa-2,4-diene-1-carboxylate => 2-Succinylbenzoate. 2-Succinylbenzoate + H2O <=> (1R,6R)-6-Hydroxy-2-succinylcyclohexa-2,4-diene-1-carboxylate (R04031, EC 4.2.1.113). Catalysed by o-succinylbenzoate synthase: C3029_15495.
(5) 2-Succinylbenzoate => 2-Succinylbenzoyl-CoA. ATP + 2-Succinylbenzoate + CoA <=> AMP + Diphosphate + 2-Succinylbenzoyl-CoA (R04030, EC 6.2.1.26). Catalysed by o-succinylbenzoate---CoA ligase: C3029_15490.
(6) 2-Succinylbenzoyl-CoA <=> 1,4-Dihydroxy-2-naphthoyl-CoA. 2-Succinylbenzoyl-CoA <=> 1,4-Dihydroxy-2-naphthoyl-CoA + H2O (R07263, EC 4.1.3.36). Catalysed by naphthoate synthase: C3029_15500.
(7) 1,4-Dihydroxy-2-naphthoyl-CoA => 1,4-Dihydroxy-2-naphthoate. 1,4-Dihydroxy-2-naphthoyl-CoA + H2O <=> 1,4-Dihydroxy-2-naphthoate + CoA (R07262, EC 3.1.2.28). Catalysed by 1,4-dihydroxy-2-naphthoyl-CoA hydrolase: C3029_12795.
(8) 1,4-Dihydroxy-2-naphthoate + all-trans-Polyprenyl diphosphate => Demethylmenaquinol. all-trans-Polyprenyl diphosphate + 1,4-Dihydroxy-2-naphthoate <=> Demethylmenaquinol + Diphosphate + CO2 (R10757, EC 2.5.1.74). Catalysed by 1,4-dihydroxy-2-naphthoate polyprenyltransferase: C3029_01270.
(9) Demethylmenaquinol => Menaquinol. Demethylmenaquinol + S-Adenosyl-L-methionine <=> Menaquinol + S-Adenosyl-L-homocysteine (R09736, EC 2.1.1.163). Catalysed by demethylmenaquinone methyltransferase / 2-methoxy-6-polyprenyl-1,4-benzoquinol methylase: ubiE (C3029_00765).

Reaction sequence 2:
(1) Chorismate <=> 4-Hydroxybenzoate. 4-Hydroxybenzoate + Pyruvate <=> Chorismate (R01302, EC 4.1.3.40). Catalysed by chorismate lyase: ubiC (C3029_01850).
(2) 4-Hydroxybenzoate + all-trans-Polyprenyl diphosphate => 4-Hydroxy-3-polyprenylbenzoate. all-trans-Polyprenyl diphosphate + 4-Hydroxybenzoate <=> 4-Hydroxy-3-polyprenylbenzoate + Diphosphate (R05000, EC 2.5.1.39). Catalysed by 4-hydroxybenzoate polyprenyltransferase: ubiA (C3029_01855).
(3) 4-Hydroxy-3-polyprenylbenzoate => 2-Polyprenylphenol. 2-Polyprenylphenol + CO2 <=> 4-Hydroxy-3-polyprenylbenzoate (R04985, EC 4.1.1.98). Catalysed by 4-hydroxy-3-polyprenylbenzoate decarboxylase: C3029_00805; flavin prenyltransferase: C3029_15740.
(4) 2-Polyprenylphenol => 2-Polyprenyl-6-hydroxyphenol. 2-Polyprenylphenol + NADPH + H+ + Oxygen <=> 2-Polyprenyl-6-hydroxyphenol + NADP+ + H2O (R08768, EC 1.14.13.240). Catalysed by 2-polyprenylphenol 6-hydroxylase: C3029_18505.
(5) 2-Polyprenyl-6-hydroxyphenol => 2-Polyprenyl-6-methoxyphenol. 2-Polyprenyl-6-hydroxyphenol + S-Adenosyl-L-methionine <=> 2-Polyprenyl-6-methoxyphenol + S-Adenosyl-L-homocysteine (R08769, EC 2.1.1.222). Catalysed by 2-polyprenyl-6-hydroxyphenyl methylase / 3-demethylubiquinone-9 3-methyltransferase: C3029_15340.
(6) 2-Polyprenyl-6-methoxyphenol => 2-Methoxy-6-all-trans-polyprenyl-1,4-benzoquinol. 2-Polyprenyl-6-methoxyphenol + Oxygen <=> 2-Methoxy-6-all-trans-polyprenyl-1,4-benzoquinol + H2O (R12658, EC 1.14.13.-). Catalysed by 2-octaprenyl-6-methoxyphenol hydroxylase: C3029_18500.
(7) 2-Methoxy-6-all-trans-polyprenyl-1,4-benzoquinol => 5-Methoxy-2-methyl-3-(all-trans-polyprenyl)benzene-1,4-diol. S-Adenosyl-L-methionine + 2-Methoxy-6-all-trans-polyprenyl-1,4-benzoquinol <=> S-Adenosyl-L-homocysteine + 5-Methoxy-2-methyl-3-(all-trans-polyprenyl)benzene-1,4-diol (R09737, EC 2.1.1.201). Catalysed by demethylmenaquinone methyltransferase / 2-methoxy-6-polyprenyl-1,4-benzoquinol methylase: ubiE.
(8) 5-Methoxy-2-methyl-3-(all-trans-polyprenyl)benzene-1,4-diol => 3-Demethylubiquinol. 5-Methoxy-2-methyl-3-(all-trans-polyprenyl)benzene-1,4-diol + Reduced acceptor + Oxygen <=> 3-Demethylubiquinol + Acceptor + H2O (R12067, EC 1.14.99.60). Catalysed by 3-demethoxyubiquinol 3-hydroxylase: ubiF (C3029_06935).
(9) 3-Demethylubiquinol => Ubiquinol. S-Adenosyl-L-methionine + 3-Demethylubiquinol <=> S-Adenosyl-L-homocysteine + Ubiquinol (R12657, EC 2.1.1.64). Catalysed by 2-polyprenyl-6-hydroxyphenyl methylase / 3-demethylubiquinone-9 3-methyltransferase: C3029_15340.

Reaction sequence 3:
(1) Chorismate <=> 4-Hydroxybenzoate. Reaction R01302 (ubiC), as in step 1 of reaction sequence 2.
(2) 4-Hydroxybenzoate + all-trans-Polyprenyl diphosphate => 4-Hydroxy-3-polyprenylbenzoate. Reaction R05000 (ubiA), as in step 2 of reaction sequence 2.
(3) 4-Hydroxy-3-polyprenylbenzoate => 2-Polyprenylphenol. Reaction R04985 (C3029_00805, C3029_15740), as in step 3 of reaction sequence 2.
(4) 2-Polyprenylphenol => 2-Polyprenyl-6-hydroxyphenol. 2-Polyprenylphenol + Prephenate + Acceptor <=> 2-Polyprenyl-6-hydroxyphenol + Phenylpyruvate + CO2 + Reduced acceptor (R13439, EC 1.97.1.15). Catalysed by 2-(all-trans-polyprenyl)phenol 6-hydroxylase (prephenate) UbiU: C3029_19795; 2-(all-trans-polyprenyl)phenol 6-hydroxylase (prephenate) UbiV: C3029_19800.
(5) 2-Polyprenyl-6-hydroxyphenol => 2-Polyprenyl-6-methoxyphenol. Reaction R08769 (C3029_15340), as in step 5 of reaction sequence 2.
(6) 2-Polyprenyl-6-methoxyphenol => 2-Methoxy-6-all-trans-polyprenyl-1,4-benzoquinol. 2-Polyprenyl-6-methoxyphenol + Prephenate + Acceptor <=> 2-Methoxy-6-all-trans-polyprenyl-1,4-benzoquinol + Phenylpyruvate + CO2 + Reduced acceptor (R13440, EC 1.97.1.15). Catalysed by 2-(all-trans-polyprenyl)phenol 6-hydroxylase (prephenate) UbiU: C3029_19795; 2-(all-trans-polyprenyl)phenol 6-hydroxylase (prephenate) UbiV: C3029_19800.
(7) 2-Methoxy-6-all-trans-polyprenyl-1,4-benzoquinol => 5-Methoxy-2-methyl-3-(all-trans-polyprenyl)benzene-1,4-diol. Reaction R09737 (ubiE), as in step 7 of reaction sequence 2.
(8) 5-Methoxy-2-methyl-3-(all-trans-polyprenyl)benzene-1,4-diol => 3-Demethylubiquinol. 5-Methoxy-2-methyl-3-(all-trans-polyprenyl)benzene-1,4-diol + Prephenate + Acceptor <=> 3-Demethylubiquinol + Phenylpyruvate + CO2 + Reduced acceptor (R13441, EC 1.97.1.15). Catalysed by 2-(all-trans-polyprenyl)phenol 6-hydroxylase (prephenate) UbiU: C3029_19795; 2-(all-trans-polyprenyl)phenol 6-hydroxylase (prephenate) UbiV: C3029_19800.
(9) 3-Demethylubiquinol => Ubiquinol. Reaction R12657 (C3029_15340), as in step 9 of reaction sequence 2.

Further reactions:
Phylloquinone => Phylloquinol. Phylloquinone + NADH + H+ <=> Phylloquinol + NAD+ (R03816, EC 1.6.5.2). Catalysed by NAD(P)H dehydrogenase (quinone): C3029_09460; NAD(P)H dehydrogenase (quinone): C3029_02775.
Links 2-Polyprenyl-3-methyl-6-methoxy-1,4-benzoquinone and 2-Polyprenyl-3-methyl-5-hydroxy-6-methoxy-1,4-benzoquinone. 2-Polyprenyl-3-methyl-6-methoxy-1,4-benzoquinone + Reduced acceptor + Oxygen <=> 2-Polyprenyl-3-methyl-5-hydroxy-6-methoxy-1,4-benzoquinone + Acceptor + H2O (R08775, EC 1.14.13.-). Catalysed by 3-demethoxyubiquinol 3-hydroxylase: ubiF.
Menaquinone => Menaquinol. Menaquinone + H+ + NADH <=> Menaquinol + NAD+ (R02964, EC 1.6.5.2). Catalysed by NAD(P)H dehydrogenase (quinone): C3029_09460; NAD(P)H dehydrogenase (quinone): C3029_02775.
2-Polyprenyl-6-methoxyphenol + Oxygen <=> 2-Polyprenyl-6-methoxy-1,4-benzoquinone + H2O (R08773, EC 1.14.13.-). Catalysed by 2-octaprenyl-6-methoxyphenol hydroxylase: C3029_18500.
2-Polyprenyl-6-methoxy-1,4-benzoquinone + S-Adenosyl-L-methionine <=> 2-Polyprenyl-3-methyl-6-methoxy-1,4-benzoquinone + S-Adenosyl-L-homocysteine (R08774). Catalysed by demethylmenaquinone methyltransferase / 2-methoxy-6-polyprenyl-1,4-benzoquinol methylase: ubiE.

Other genes on the map:
C3029_19790: hypothetical protein [K24843]

Compounds on the reference map, across all species:
L-Tyrosine; 4-Hydroxybenzoate; p-Coumaroyl-CoA; Chorismate; Geranyl diphosphate; Geranylgeranyl diphosphate; Ubiquinol; trans-Cinnamate; Homogentisate; 4-Coumarate; Menaquinone; Isochorismate; 3-(4-Hydroxyphenyl)pyruvate; Phylloquinone; alpha-Tocopherol; gamma-Tocopherol; 2-Succinylbenzoate; 4-Hydroxybenzoyl-CoA; 2-Succinylbenzoyl-CoA; Phylloquinol; 1,4-Dihydroxy-2-naphthoate; (R)-3-(4-Hydroxyphenyl)lactate; 4-(beta-D-Glucosyloxy)benzoate; all-trans-Nonaprenyl diphosphate; Phytyl diphosphate; 2-Polyprenylphenol; (1R,6R)-6-Hydroxy-2-succinylcyclohexa-2,4-diene-1-carboxylate; Menaquinol; all-trans-Polyprenyl diphosphate; 4-Hydroxy-3-polyprenylbenzoate; Vitamin K1 epoxide; Spirodilactone; Geranylhydroquinone; 2-Phytyl-1,4-naphthoquinone; delta-Tocopherol; beta-Tocopherol; alpha-Tocotrienol; beta-Tocotrienol; gamma-Tocotrienol; delta-Tocotrienol; 1,4-Dihydroxy-2-naphthoyl-CoA; 2-Methyl-6-phytylquinol; 2,3-Dimethyl-5-phytylquinol; 2-Succinyl-5-enolpyruvyl-6-hydroxy-3-cyclohexene-1-carboxylate; Plastoquinol-9; Futalosine; Dehypoxanthine futalosine; Cyclic dehypoxanthine futalosine; 1,4-Dihydroxy-6-naphthoate; Shikonin; 2-Polyprenyl-6-hydroxyphenol; 2-Polyprenyl-6-methoxyphenol; 3,4-Dihydroxy-5-polyprenylbenzoate; 3-Methoxy-4-hydroxy-5-polyprenylbenzoate; 2-Methyl-6-solanyl-1,4-benzoquinol; Geranyl-hydroxybenzoate; 3''-Hydroxy-geranylhydroquinone; Deoxyshikonin; Dihydroechinofuran; Dihydroshikonofuran; Demethylmenaquinol; 2-Methoxy-6-all-trans-polyprenyl-1,4-benzoquinol; 5-Methoxy-2-methyl-3-(all-trans-polyprenyl)benzene-1,4-diol; 2,3-Epoxymenaquinone; 6-Geranylgeranyl-2-methylbenzene-1,4-diol; 6-Geranylgeranyl-2,3-dimethylbenzene-1,4-diol; 3-[(1-Carboxyvinyl)oxy]benzoate; 6-Amino-6-deoxyfutalosine; Demethylphylloquinol; 3-Demethylubiquinol; 2-Carboxy-1,4-naphthoquinone

Name of this pathway: Ubiquinone and other terpenoid-quinone biosynthesis - Escherichia coli B C3029
KEGG pathway ecob00130
Class: Metabolism > Metabolism of cofactors and vitamins

Ubiquinone (UQ), also called coenzyme Q, and plastoquinone (PQ) are electron carriers in oxidative phosphorylation and photosynthesis, respectively. The quinoid nucleus of ubiquinone is derived from the shikimate pathway; 4-hydroxybenzoate is directly formed from chorismate in bacteria, while it can be formed from either chorismate or tyrosine in yeast. The following biosynthesis of terpenoid moiety involves reactions of prenylation, decarboxylation, and three hydroxylations alternating with three methylations. The order of these reactions are somewhat different between bacteria and yeast. Phylloquinone (vitamin K1), menaquinone (vitamin K2), and tocopherol (vitamin E) are fat-soluble vitamins. Phylloquinone is a compound present in all photosynthetic plants serving as a cofactor for photosystem I-mediated electron transport. Menaquinone is an obligatory component of the electron-transfer pathway in bacteria.

Modules complete in this genome:
Menaquinone biosynthesis, chorismate (+ polyprenyl-PP) => menaquinol (M00116)
Ubiquinone biosynthesis, prokaryotes, chorismate (+ polyprenyl-PP) => ubiquinol (M00117)
Ubiquinone biosynthesis, O2-independent, prokaryotes, chorismate (+ polyprenyl-PP) => ubiquinol (M00989)

Related pathways:
Oxidative phosphorylation; Phenylalanine, tyrosine and tryptophan biosynthesis; Terpenoid backbone biosynthesis
